One subsystem of 671223.3 (emmamglass/ProbioticsAndWomensHealth), a genome-scale metabolic model of Cutibacterium modestum: 6 reactions and 12 genes.
The model file names no subsystems; reactions are grouped by the subsystem or pathway that their identifiers have in BiGG, VMH, KEGG or MetaCyc, so a group may be only a fragment of its pathway.
Gene identifiers with a prefix, such as nfr:ERS450000_03561, appear to be sequence matches in KEGG and can belong to other species.

- Ceramide + H2O <-> Sphingoid + Fatty acid in the cytosol. N-Acylsphingosine amidohydrolase (EC 3.5.1.23), encoded by nfr:ERS450000_03561.
- Digalactosylceramide + H2O <-> beta D-Galactose + Cerebroside in the cytosol. Digalactosylceramide galactohydrolase (EC 3.2.1.22), encoded by pcn:TIB1ST10_10455 or prl:BCB70_08130.
- 5-acetamido-3,5-dideoxy-D-glycero-beta-D-galacto-non-2-ulopyranosonate + Cerebroside <-> GM4 + H2O in the cytosol. Acylneuraminyl hydrolase (EC 3.2.1.18), encoded by paw:PAZ_c07290 or prl:BCB70_00005 or bvo:Pan97_06090.
- Sulfatide + H2O <-> Sulfate + H+ + Cerebroside in the cytosol. Sulfatide sulfohydrolase (EC 3.1.6.1, 3.1.6.8), encoded by vir:X953_15095.
- LacCer + H2O <-> Glucocerebroside + alpha-D-Galactose in the cytosol. R06099 (EC 3.2.1.23), encoded by pad:TIIST44_01320 or prl:BCB70_09910 or pak:HMPREF0675_4752 or ttm:Tthe_1930.
- UDP-glucose + Ceramide <-> Glucocerebroside + UDP in the cytosol. UDPglucose:N-acylsphingosine D-glucosyltransferase (EC 2.4.1.80), encoded by talb:FTW19_20445.

Genes: nfr:ERS450000_03561, pcn:TIB1ST10_10455, prl:BCB70_08130, paw:PAZ_c07290, prl:BCB70_00005, bvo:Pan97_06090, pad:TIIST44_01320, prl:BCB70_09910, pak:HMPREF0675_4752, ttm:Tthe_1930, vir:X953_15095, talb:FTW19_20445

Subsystem: Sphingolipid metabolism